One subsystem of Path2Models BMID000000142058, a genome-scale metabolic model of Sulfolobus islandicus (strain HVE10/4): 5 reactions and 8 genes.
The model assigns no subsystems; reactions are grouped by the KEGG pathway of their KEGG reaction, so a group may be only a fragment of its pathway. Arrows are two-way because the pipeline did not curate directions.

reaction | equation | compartment | EC | gene rule | PMID
R03898 | H2O + citraconate(2-) <-> D-erythro-3-methylmalate(2-) | intracellular | 4.2.1.35 | SIH_RS01295 [SiH_0265] or SIH_RS01300 [SiH_0266] | -
(2R,3S)-3-methylmalate:NAD+ oxidoreductase | NADH(2-) + CO(2) + 2-oxobutanoate <-> D-erythro-3-methylmalate(2-) + NAD(+) | intracellular | 1.1.1.85, 1.1.1.n5 | SIH_RS07220 [SiH_1363] | -
(R)-2-Methylmalate hydro-lyase | H2O + citraconate(2-) <-> D-citramalate(2-) | intracellular | 4.2.1.35 | SIH_RS01295 [SiH_0265] or SIH_RS01300 [SiH_0266] | -
pyruvate:pyruvate acetaldehydetransferase (decarboxylating) | H(+) + 2 pyruvate <-> CO(2) + 2-acetyllactate | intracellular | 2.2.1.6, 4.1.3.18 | SIH_RS02145 [SiH_0433] or SIH_RS08030 [SiH_1519] or SIH_RS10990 [SiH_2096] | -
Itaconate:CoA ligase (ADP-forming) | CoA + itaconate(2-) + ATP <-> itaconyl-CoA(5-) + ADP + phosphate | intracellular | 6.2.1.5 | sucD [SiH_0281] or SIH_RS01380 [SiH_0282] | -

Subsystem: C5-Branched dibasic acid metabolism